Cardiolipin Biosynthesis CL(18:4(6Z,9Z,12Z,15Z)/22:6(4Z,7Z,10Z,13Z,16Z,19Z)/22:5(4Z,7Z,10Z,13Z,16Z)/18:2(9Z,12Z)) (SMP0343170)

Organism: Mus musculus
Category: Metabolite Pathway / Metabolic

Description:
Cardiolipin (CL) is an important component of the inner mitochondrial membrane where it constitutes about 20% of the total lipid composition. It is essential for the optimal function of numerous enzymes that are involved in mitochondrial energy metabolism (Wikipedia). Cardiolipin biosynthesis occurs mainly in the mitochondria, but there also exists an alternative synthesis route for CDP-diacylglycerol that takes place in the endoplasmic reticulum. This second route may supplement this pathway. All membrane-localized enzymes are coloured dark green in the image. First, dihydroxyacetone phosphate (or glycerone phosphate) from glycolysis is used by the cytosolic enzyme glycerol-3-phosphate dehydrogenase [NAD(+)] to synthesize sn-glycerol 3-phosphate. Second, the mitochondrial outer membrane enzyme glycerol-3-phosphate acyltransferase esterifies an acyl-group to the sn-1 position of sn-glycerol 3-phosphate to form 1-acyl-sn-glycerol 3-phosphate (lysophosphatidic acid or LPA). Third, the enzyme 1-acyl-sn-glycerol-3-phosphate acyltransferase converts LPA into phosphatidic acid (PA or 1,2-diacyl-sn-glycerol 3-phosphate) by esterifying an acyl-group to the sn-2 position of the glycerol backbone. PA is then transferred to the inner mitochondrial membrane to continue cardiolipin synthesis. Fourth, magnesium-dependent phosphatidate cytidylyltransferase catalyzes the conversion of PA into CDP-diacylglycerol. Fifth, CDP-diacylglycerol--glycerol-3-phosphate 3-phosphatidyltransferase synthesizes phosphatidylglycerophosphate (PGP). Sixth, phosphatidylglycerophosphatase and protein-tyrosine phosphatase dephosphorylates PGP to form phosphatidylglycerol (PG). Last, cardiolipin synthase catalyzes the synthesis of cardiolipin by transferring a phosphatidyl group from a second CDP-diacylglycerol to PG. It requires a divalent metal cation cofactor.

References:
PMID 3027100, PMID 3755721, PMID 3015943, PMID 1721057, PMID 16682971, PMID 16141072